Betaproteobacteria_bacterium (AuReMe/HoloInteract): L-tyrosine degradation I
Organism: Betaproteobacteria bacterium
4 reactions and 4 genes.

reaction | equation | compartment | EC | gene rule | PMID
TYROSINE-AMINOTRANSFERASE-RXN: aspartate/tyrosine/aromatic aminotransferase | L-tyrosine + 2-oxoglutarate ⇌ 3-(4-hydroxyphenyl)pyruvate + L-glutamate | cytosol | - | IPN24_14610 | -
4-HYDROXYPHENYLPYRUVATE-DIOXYGENASE-RXN: 4-hydroxyphenylpyruvate dioxygenase | 3-(4-hydroxyphenyl)pyruvate + dioxygen → CO2 + homogentisate | cytosol | - | IPN24_07030 | -
HOMOGENTISATE-12-DIOXYGENASE-RXN: homogentisate 1,2-dioxygenase | dioxygen + homogentisate → H+ + 4-maleyl-acetoacetate | cytosol | - | IPN24_15655 | -
MALEYLACETOACETATE-ISOMERASE-RXN: maleylacetoacetate isomerase | 4-maleyl-acetoacetate → 4-fumaryl-acetoacetate | cytosol | - | IPN24_00330 | -

Genes: IPN24_07030, IPN24_15655, IPN24_00330, IPN24_14610